One subsystem of Saccharomyces cerevisiae-O-971.6200882588859 (SandraCastilloPriego/CarveFungi), a genome-scale metabolic model of Saccharomyces cerevisiae: 11 reactions and 7 genes.
The model file names no subsystems; reactions are grouped by the subsystem or pathway that their identifiers have in BiGG, VMH, KEGG or MetaCyc, so a group may be only a fragment of its pathway.

1. primary alcohol:NAD+ oxidoreductase (1.1.1.1)
   2-Methylbutanal + H+ + NADH(2-) => 2-methylbutan-1-ol + NAD(1-)  (cytosol)
   Genes: NP_014032.1 or NP_009703.3 or NP_010113.1 or NP_011258.2 or NP_014555.1

2. primary alcohol:NAD+ oxidoreductase (1.1.1.1)
   2-Methylbutanal + H+ + NADH(2-) => 2-methylbutan-1-ol + NAD(1-)  (mitochondrion)
   Genes: NP_013800.1

3. primary alcohol:NAD+ oxidoreductase (1.1.1.1)
   2-Methylbutanal + H+ + NADPH(4-) => 2-methylbutan-1-ol + NADP(3-)  (cytosol)
   Genes: NP_014032.1 or NP_009703.3 or NP_010113.1 or NP_011258.2 or NP_014555.1

4. primary alcohol:NAD+ oxidoreductase (1.1.1.1)
   2-Methylbutanal + H+ + NADPH(4-) => 2-methylbutan-1-ol + NADP(3-)  (mitochondrion)
   Genes: NP_013800.1

5. primary alcohol:NAD+ oxidoreductase (1.1.1.1)
   2-methylpropanal + H+ + NADH(2-) => isobutanol + NAD(1-)  (cytosol)
   Genes: NP_014032.1 or NP_009703.3 or NP_010113.1 or NP_011258.2 or NP_014555.1

6. primary alcohol:NAD+ oxidoreductase (1.1.1.1)
   2-methylpropanal + H+ + NADH(2-) => isobutanol + NAD(1-)  (mitochondrion)
   Genes: NP_013800.1

7. alcohol dehydrogenase (isobutanol) (1.1.1.1)
   2-methylpropanal + H+ + NADPH(4-) => isobutanol + NADP(3-)  (cytosol)
   Genes: NP_014032.1 or NP_009703.3 or NP_010113.1 or NP_011258.2 or NP_014555.1

8. alcohol dehydrogenase (isobutanol) (1.1.1.1)
   2-methylpropanal + H+ + NADPH(4-) => isobutanol + NADP(3-)  (mitochondrion)
   Genes: NP_013800.1

9. alcohol dehydrogenase (1.1.1.1)
   3-methylthiopropanal + H+ + NADH(2-) => methionol + NAD(1-)  (cytosol)
   Genes: NP_014032.1 or NP_009703.3 or NP_010113.1 or NP_011258.2 or NP_014555.1

10. alcohol dehydrogenase (1.1.1.1)
   3-methylthiopropanal + H+ + NADH(2-) => methionol + NAD(1-)  (mitochondrion)
   Genes: NP_013800.1

11. acetyl-CoA:acetyl-CoA C-acetyltransferase (2.3.1.9)
   2 acetyl-CoA(4-) <=> acetoacetyl-CoA(4-) + coenzyme A(4-)  (cytosol)
   Genes: NP_015297.1

Subsystem: Fatty Acid Degradation